Nucleotide interconversion in Bacteroides vulgatus ERR2221259
Subsystem of AGORA2 Bacteroides vulgatus ERR2221259, a genome-scale metabolic model of Bacteroides vulgatus ERR2221259, version 2.01. It holds 55 reactions and 30 genes.

reaction | equation | compartment | EC | gene rule | PMID
23PDE2: 2,3-Cyclic UMP 3-nucleotidohydrolase | 2,3-cyclic UMP(1-) + H2O -> 3-UMP(2-) + H+ | cytosol | 3.1.4.16 | ERR2221259.contigs.RAST.CDS.1747 | -
23PDE4: 2,3-Cyclic CMP 3-nucleotidohydrolase | 2,3-Cyclic CMP + H2O -> 3-cmp + H+ | cytosol | 3.1.4.16 | ERR2221259.contigs.RAST.CDS.1747 | -
23PDE7: 2,3-Cyclic AMP 3-nucleotidohydrolase | 2,3-Cyclic AMP + H2O -> 3-AMP(2-) + H+ | cytosol | 3.1.4.16 | ERR2221259.contigs.RAST.CDS.1747 | -
23PDE9: 2,3-Cyclic GMP 3-nucleotidohydrolase | 2,3-Cyclic GMP + H2O -> 3-GMP + H+ | cytosol | 3.1.4.16 | ERR2221259.contigs.RAST.CDS.1747 | -
ADK1: Adenylate Kinase | AMP + ATP <-> 2 ADP | cytosol | 2.7.4.3 | ERR2221259.contigs.RAST.CDS.2763 | -
ADK2: adenylate kinase (Inorganic triphosphate) | AMP + triphosphate(5-) <-> ADP + Diphosphate | cytosol | 2.7.4.3 | ERR2221259.contigs.RAST.CDS.2763 | -
ADPRDP: ADPribose Diphosphatase | ADPribose + H2O -> AMP + 2 H+ + alpha-D-Ribose 5-phosphate | cytosol | 3.6.1.13 | ERR2221259.contigs.RAST.CDS.608 | -
ADSS: Adenylosuccinate Synthase | L-aspartate + GTP + IMP -> N6-(1,2-Dicarboxyethyl)-AMP + GDP + 2 H+ + phosphate | cytosol | 6.3.4.4 | ERR2221259.contigs.RAST.CDS.215 | -
AMPN: AMP nucleosidase | AMP + H2O -> Adenine + alpha-D-Ribose 5-phosphate | cytosol | 3.2.2.4 | ERR2221259.contigs.RAST.CDS.1862 | -
PUNP1: Purine-Nucleoside Phosphorylase (Adenosine) | Adenosine + phosphate <-> Adenine + alpha-D-Ribose 1-phosphate | cytosol | 2.4.2.1 | ERR2221259.contigs.RAST.CDS.2605 or ERR2221259.contigs.RAST.CDS.3563 | -
PUNP7: Purine-Nucleoside Phosphorylase (Xanthosine) | phosphate + xanthosine <-> alpha-D-Ribose 1-phosphate + Xanthine | cytosol | 2.4.2.-, 2.4.2.1 | ERR2221259.contigs.RAST.CDS.3563 or ERR2221259.contigs.RAST.CDS.2605 | -
BPNT: 3, 5-Bisphosphate Nucleotidase | H2O + adenosine 3,5-bismonophosphate(4-) -> AMP + phosphate | cytosol | 3.1.3.7, 3.1.3.97 | ERR2221259.contigs.RAST.CDS.451 | -
CYTDK1: ATPcytidine 5-Phosphotransferase | ATP + Cytidine -> ADP + CMP + H+ | cytosol | 2.7.1.213, 2.7.1.48 | ERR2221259.contigs.RAST.CDS.1961 or ERR2221259.contigs.RAST.CDS.428 | -
CYTDK2: cytidine kinase (GTP) | Cytidine + GTP -> CMP + GDP + H+ | cytosol | 2.7.1.213, 2.7.1.48 | ERR2221259.contigs.RAST.CDS.1961 or ERR2221259.contigs.RAST.CDS.428 | -
CYTK1: Cytidylate Kinase (CMP) | ATP + CMP <-> ADP + CDP | cytosol | 2.7.4.14, 2.7.4.25 | ERR2221259.contigs.RAST.CDS.2228 or ERR2221259.contigs.RAST.CDS.3016 | -
NDPK3: Nucleoside-Diphosphate Kinase (ATP:CDP) | ATP + CDP <-> ADP + CTP | cytosol | 2.7.4.6 | ERR2221259.contigs.RAST.CDS.4217 | -
RNTR3: ribonucleoside-triphosphate reductase (CTP) | CTP + Reduced thioredoxin -> dCTP + H2O + Oxidized thioredoxin | cytosol | 1.17.4.2 | ERR2221259.contigs.RAST.CDS.2735 | -
NDPK7: Nucleoside-Diphosphate Kinase (ATP:dCDP) | ATP + dCDP <-> ADP + dCTP | cytosol | 2.7.4.6 | ERR2221259.contigs.RAST.CDS.4217 | -
RNDR3: Ribonucleoside-Diphosphate Reductase (CDP) | CDP + Reduced thioredoxin -> dCDP + H2O + Oxidized thioredoxin | cytosol | 1.17.4.1 | ERR2221259.contigs.RAST.CDS.117 or ERR2221259.contigs.RAST.CDS.118 | -
CYTK2: Cytidylate Kinase (dCMP) | ATP + dCMP <-> ADP + dCDP | cytosol | 2.7.4.13, 2.7.4.14, 2.7.4.25 | ERR2221259.contigs.RAST.CDS.2228 or ERR2221259.contigs.RAST.CDS.3016 | -
DGK1: Deoxyguanylate Kinase (dGMP:ATP) | ATP + dGMP <-> ADP + dGDP | cytosol | 2.7.4.12, 2.7.4.13, 2.7.4.8 | ERR2221259.contigs.RAST.CDS.2725 | -
NDPK5: Nucleoside-Diphosphate Kinase (ATP:dGDP) | ATP + dGDP <-> ADP + dGTP | cytosol | 2.7.4.6 | ERR2221259.contigs.RAST.CDS.4217 | -
DURIK1: Deoxyuridine Kinase (ATP:Deoxyuridine) | ATP + Deoxyuridine -> ADP + dUMP + H+ | cytosol | 2.7.1.145, 2.7.1.21 | ERR2221259.contigs.RAST.CDS.3057 | -
TMDS: Thymidylate Synthase | dUMP + 5,10-Methylenetetrahydrofolate -> 7,8-Dihydrofolate + dTMP | cytosol | 2.1.1.45 | ERR2221259.contigs.RAST.CDS.1076 or ERR2221259.contigs.RAST.CDS.2336 or ERR2221259.contigs.RAST.CDS.2399 or ERR2221259.contigs.RAST.CDS.2216 | -
DTMPK: DTMP Kinase | ATP + dTMP -> ADP + dTDP | cytosol | 2.7.4.12, 2.7.4.13, 2.7.4.9 | - | -
NDPK4: Nucleoside-Diphosphate Kinase (ATP:dTDP) | ATP + dTDP <-> ADP + dTTP | cytosol | 2.7.4.6 | ERR2221259.contigs.RAST.CDS.4217 | -
DURIPP: Deoxyuridine Phosphorylase | Deoxyuridine + phosphate <-> 2-Deoxy-D-ribose 1-phosphate + uracil | cytosol | 2.4.2.1, 2.4.2.2, 2.4.2.3, 2.4.2.4 | ERR2221259.contigs.RAST.CDS.2605 or ERR2221259.contigs.RAST.CDS.3563 | -
GK1: Guanylate Kinase (GMP:ATP) | ATP + GMP <-> ADP + GDP | cytosol | 2.7.4.8 | ERR2221259.contigs.RAST.CDS.2725 | -
IMPD: IMP Dehydrogenase | H2O + IMP + NAD+ -> H+ + NADH + Xanthosine 5-phosphate | cytosol | 1.1.1.205 | ERR2221259.contigs.RAST.CDS.443 | -
NTD10: 5-Nucleotidase (XMP) | H2O + Xanthosine 5-phosphate -> phosphate + xanthosine | cytosol | 3.1.3.5 | ERR2221259.contigs.RAST.CDS.1747 or ERR2221259.contigs.RAST.CDS.714 or ERR2221259.contigs.RAST.CDS.713 | -
NDPK1: Nucleoside-Diphosphate Kinase (ATP:GDP) | ATP + GDP <-> ADP + GTP | cytosol | 2.7.4.6 | ERR2221259.contigs.RAST.CDS.4217 | -
NDPK2: Nucleoside-Diphosphate Kinase (ATP:UDP) | ATP + UDP <-> ADP + UTP | cytosol | 2.7.4.6 | ERR2221259.contigs.RAST.CDS.4217 | -
CTPS1: CTP Synthase (NH3) | ATP + Ammonium + UTP -> ADP + CTP + 2 H+ + phosphate | cytosol | 6.3.4.2 | ERR2221259.contigs.RAST.CDS.1821 | -
CYTDK4: UTPcytidine 5-phosphotransferase | Cytidine + UTP -> CMP + H+ + UDP | cytosol | 2.7.1.48 | ERR2221259.contigs.RAST.CDS.1961 or ERR2221259.contigs.RAST.CDS.428 | -
RNTR4: ribonucleoside-triphosphate reductase (UTP) | Reduced thioredoxin + UTP -> dUTP + H2O + Oxidized thioredoxin | cytosol | 1.17.4.2 | ERR2221259.contigs.RAST.CDS.2735 | -
NDPK6: Nucleoside-Diphosphate Kinase (ATP:dUDP) | ATP + dUDP <-> ADP + dUTP | cytosol | 2.7.4.6 | ERR2221259.contigs.RAST.CDS.4217 | -
NTD6: 5-Nucleotidase (dAMP) | dAMP(2-) + H2O -> 2-deoxyadenosine + phosphate | cytosol | 3.1.3.5, 3.1.3.89 | ERR2221259.contigs.RAST.CDS.1747 or ERR2221259.contigs.RAST.CDS.714 or ERR2221259.contigs.RAST.CDS.713 | -
NTD7: 5-Nucleotidase (AMP) | AMP + H2O -> Adenosine + phosphate | cytosol | 3.1.3.5 | ERR2221259.contigs.RAST.CDS.1747 or ERR2221259.contigs.RAST.CDS.713 or ERR2221259.contigs.RAST.CDS.714 | -
NTD8: 5-Nucleotidase (dGMP) | dGMP + H2O -> Deoxyguanosine + phosphate | cytosol | 3.1.3.5, 3.1.3.89 | ERR2221259.contigs.RAST.CDS.713 or ERR2221259.contigs.RAST.CDS.714 or ERR2221259.contigs.RAST.CDS.1747 | -
NTD9: 5-Nucleotidase (GMP) | GMP + H2O -> Guanosine + phosphate | cytosol | 3.1.3.5 | ERR2221259.contigs.RAST.CDS.1747 or ERR2221259.contigs.RAST.CDS.714 or ERR2221259.contigs.RAST.CDS.713 | -
PPGPPDP: guanosine-3,5-bis(diphosphate) 3-diphosphatase | H2O + Guanosine 3,5-bis(diphosphate) -> GDP + Diphosphate | cytosol | 3.1.7.2 | ERR2221259.contigs.RAST.CDS.477 | -
RNDR1: Ribonucleoside-Diphosphate Reductase (ADP) | ADP + Reduced thioredoxin -> dADP + H2O + Oxidized thioredoxin | cytosol | 1.17.4.1 | ERR2221259.contigs.RAST.CDS.117 or ERR2221259.contigs.RAST.CDS.118 | -
GK2: guanylate kinase (GMPdATP) | dATP + GMP <-> dADP + GDP | cytosol | 2.7.4.8 | ERR2221259.contigs.RAST.CDS.2725 | -
NDPK8: Nucleoside-Diphosphate Kinase (ATP:dADP) | ATP + dADP <-> ADP + dATP | cytosol | 2.7.4.6 | ERR2221259.contigs.RAST.CDS.4217 | -
r0345: ATP:AMP Phosphotransferase Ec:2.7.4.11 | ATP + dAMP(2-) <-> ADP + dADP | cytosol | 2.7.4.11 | ERR2221259.contigs.RAST.CDS.2763 | -
RNDR2: Ribonucleoside-Diphosphate Reductase (GDP) | GDP + Reduced thioredoxin -> dGDP + H2O + Oxidized thioredoxin | cytosol | 1.17.4.1 | ERR2221259.contigs.RAST.CDS.117 or ERR2221259.contigs.RAST.CDS.118 | -
RNDR4: Ribonucleoside-Diphosphate Reductase (UDP) | Reduced thioredoxin + UDP -> dUDP + H2O + Oxidized thioredoxin | cytosol | 1.17.4.1 | ERR2221259.contigs.RAST.CDS.117 or ERR2221259.contigs.RAST.CDS.118 | -
RNTR1: ribonucleoside-triphosphate reductase (ATP) | ATP + Reduced thioredoxin -> dATP + H2O + Oxidized thioredoxin | cytosol | 1.17.4.2 | ERR2221259.contigs.RAST.CDS.2735 | -
RNTR2: ribonucleoside-triphosphate reductase (GTP) | GTP + Reduced thioredoxin -> dGTP + H2O + Oxidized thioredoxin | cytosol | 1.17.4.2 | ERR2221259.contigs.RAST.CDS.2735 | -
SADT: Sulfate Adenylyltransferase | ATP + H+ + sulfate -> 5-adenylyl sulfate(2-) + Diphosphate | cytosol | 2.7.7.4 | ERR2221259.contigs.RAST.CDS.454 or ERR2221259.contigs.RAST.CDS.455 | -
ADSK: Adenylyl-Sulfate Kinase | 5-adenylyl sulfate(2-) + ATP -> ADP + H+ + Phosphoadenosine phosphosulfate | cytosol | 2.7.1.25 | ERR2221259.contigs.RAST.CDS.453 | -
TMDK1: Thymidine Kinase (ATP:Thymidine) | ATP + Thymidine -> ADP + dTMP + H+ | cytosol | 2.7.1.145, 2.7.1.21 | ERR2221259.contigs.RAST.CDS.3057 | -
URIDK1: uridylate kinase (UMP) | ATP + UMP -> ADP + UDP | cytosol | 2.7.4.22 | - | -
CYTDK3: ITPcytidine 5-phosphotransferase | Cytidine + ITP(3-) -> CMP + H+ + IDP(3-) | cytosol | 2.7.4.14 | ERR2221259.contigs.RAST.CDS.3016 or ERR2221259.contigs.RAST.CDS.2228 | -
NDPK9: Nucleoside-Diphosphate Kinase (ATP:IDP) | ATP + IDP(3-) <-> ADP + ITP(3-) | cytosol | 2.7.4.6 | ERR2221259.contigs.RAST.CDS.4217 | -

Genes: ERR2221259.contigs.RAST.CDS.1747, ERR2221259.contigs.RAST.CDS.2763, ERR2221259.contigs.RAST.CDS.608, ERR2221259.contigs.RAST.CDS.453, ERR2221259.contigs.RAST.CDS.215, ERR2221259.contigs.RAST.CDS.1862, ERR2221259.contigs.RAST.CDS.451, ERR2221259.contigs.RAST.CDS.1821, ERR2221259.contigs.RAST.CDS.1961, ERR2221259.contigs.RAST.CDS.428, ERR2221259.contigs.RAST.CDS.3016, ERR2221259.contigs.RAST.CDS.2228, ERR2221259.contigs.RAST.CDS.2725, ERR2221259.contigs.RAST.CDS.3057, ERR2221259.contigs.RAST.CDS.2605, ERR2221259.contigs.RAST.CDS.3563, ERR2221259.contigs.RAST.CDS.443, ERR2221259.contigs.RAST.CDS.4217, ERR2221259.contigs.RAST.CDS.714, ERR2221259.contigs.RAST.CDS.713, ERR2221259.contigs.RAST.CDS.477, ERR2221259.contigs.RAST.CDS.117, ERR2221259.contigs.RAST.CDS.118, ERR2221259.contigs.RAST.CDS.2735, ERR2221259.contigs.RAST.CDS.454, ERR2221259.contigs.RAST.CDS.455, ERR2221259.contigs.RAST.CDS.1076, ERR2221259.contigs.RAST.CDS.2336, ERR2221259.contigs.RAST.CDS.2399, ERR2221259.contigs.RAST.CDS.2216